CLasA4_M15 (cristalzucsd/Liberibacter): Vitamin B6 Metabolism
Organism: an organism or community that the file does not name
4 reactions and 4 genes.

1. 4-Hydroxy-L-threonine synthase (4HTHRS), EC 4.2.3, 4.2.3.1
   H2O + O-Phospho-4-hydroxy-L-threonine => Phosphate + 4-Hydroxy-L-threonine  (cytosol)
   Genes: VBICanLib130745_0382

2. Erythrose 4-phosphate dehydrogenase (E4PD), EC 1.2.1.72
   H2O + Nicotinamide adenine dinucleotide + D-Erythrose 4-phosphate <=> 2 H+ + Nicotinamide adenine dinucleotide - reduced + 4-Phospho-D-erythronate  (cytosol)

3. Pyridoxine 5'-phosphate synthase (PDX5PS)
   Nicotinamide adenine dinucleotide + O-Phospho-4-hydroxy-L-threonine + 1-deoxy-D-xylulose 5-phosphate => H+ + CO2 + 2 H2O + Nicotinamide adenine dinucleotide - reduced + Phosphate + Pyridoxine 5'-phosphate  (cytosol)
   Genes: (VBICanLib130745_0351) and (VBICanLib130745_0307)

4. Pyridoxine 5'-phosphate oxidase (PDX5POi), EC 1.4.3.5
   O2 + Pyridoxine 5'-phosphate => Hydrogen peroxide + Pyridoxal 5'-phosphate  (cytosol)
   Genes: VBICanLib130745_1122

Genes: VBICanLib130745_0382, VBICanLib130745_1122, VBICanLib130745_0351, VBICanLib130745_0307